One subsystem of Lactobacillus gallinarum strain An115 (Tjmoutinho/Lactobacillus), a genome-scale metabolic model of Lactobacillus gallinarum: 12 reactions and 10 genes.
The model file names no subsystems; reactions are grouped by the subsystem or pathway that their identifiers have in BiGG, VMH, KEGG or MetaCyc, so a group may be only a fragment of its pathway.

reaction | equation | compartment | EC | gene rule | PMID
CDP-3,6-dideoxy-D-glucose 2-epimerase | CDPparatose ⇌ CDPtyvelose | cytosol | 5.1.3.10 | 52242_._7_._peg_._1239 | -
N-Acetyl-D-glucosamine-6-phosphate amidohydrolase | H2O + N-Acetyl-D-glucosamine 6-phosphate ⇌ Acetate + D-Glucosamine phosphate | cytosol | 3.5.1.25 | 52242_._7_._peg_._1127 | -
D-glucosamine-6-phosphate aminohydrolase (ketol isomerizing) | H2O + D-Glucosamine phosphate → NH3 + D-fructose-6-phosphate | cytosol | 3.5.99.6 | 52242_._7_._peg_._2125 | -
D-Glucosamine 1-phosphate 1,6-phosphomutase | D-Glucosamine1-phosphate ⇌ D-Glucosamine phosphate | cytosol | 5.4.2.10 | 52242_._7_._peg_._82 | -
UDP-N-acetylmuramate:NADP+ oxidoreductase | NADP + UDP-MurNAc ⇌ NADPH + H+ + UDP-N-acetylglucosamine enolpyruvate | cytosol | 1.1.1.158, 1.3.1.98 | 52242_._7_._peg_._75 | -
Phosphoenolpyruvate:UDP-N-acetyl-D-glucosamine 1-carboxyvinyl-transferase | UDP-N-acetylglucosamine + Phosphoenolpyruvate ⇌ Phosphate + UDP-N-acetylglucosamine enolpyruvate | cytosol | 2.5.1.7 | 52242_._7_._peg_._670 | -
Acetyl-CoA:D-glucosamine-1-phosphate N-acetyltransferase | Acetyl-CoA + D-Glucosamine1-phosphate → CoA + H+ + N-Acetyl-D-glucosamine1-phosphate | cytosol | 2.3.1.157 | 52242_._7_._peg_._660 and 52242_._7_._peg_._660 | -
UTP:N-acetyl-alpha-D-glucosamine-1-phosphate uridylyltransferase | UTP + N-Acetyl-D-glucosamine1-phosphate ⇌ PPi + UDP-N-acetylglucosamine | cytosol | 2.7.7.23 | 52242_._7_._peg_._660 and 52242_._7_._peg_._660 | -
UDP-N-acetyl-D-glucosamine 2-epimerase | H2O + UDP-N-acetylglucosamine → UDP + N-Acetyl-D-mannosamine | cytosol | 3.2.1.183, 5.1.3.14 | 52242_._7_._peg_._1239 | -
UDP-N-acetyl-D-glucosamine 4-epimerase | UDP-N-acetylglucosamine ⇌ UDP-N-acetyl-D-galactosamine | cytosol | 5.1.3.2, 5.1.3.7 | 52242_._7_._peg_._1276 or 52242_._7_._peg_._1422 | -
UDP-N-acetyl-D-glucosamine 2-epimerase | UDP-N-acetylglucosamine ⇌ UDP-N-acetyl-D-mannosamine | cytosol | 5.1.3.14 | 52242_._7_._peg_._1239 | -
ATP:D-galacturonate 1-phosphotransferase | ATP + D-Galacturonate ⇌ ADP + H+ + D-Galacturonate 1-phosphate | cytosol | 2.7.1.44 | 52242_._7_._peg_._1199 | -

Subsystem: Amino sugar and nucleotide sugar metabolism